Cardiolipin Biosynthesis CL(i-13:0/i-19:0/i-22:0/i-20:0) (SMP0059480, PW060419)

Organism: Homo sapiens
Category: Disease

Steps:
1. NADH + Dihydroxyacetone phosphate + Hydrogen Ion => NAD + Glycerol 3-phosphate; catalysed by Glycerol-3-phosphate dehydrogenase [NAD(+)], cytoplasmic (GPD1)
2. Isotridecanoyl-CoA + Glycerol 3-phosphate => Coenzyme A + LPA(i-13:0/0:0); catalysed by Glycerol-3-phosphate acyltransferase 1, mitochondrial (GPAM)
3. LPA(i-13:0/0:0) + Isononadecanoyl-CoA => Coenzyme A + PA(i-13:0/i-19:0); catalysed by 1-acyl-sn-glycerol-3-phosphate acyltransferase epsilon (AGPAT5)
4. Cytidine triphosphate + PA(i-13:0/i-19:0) => CDP-DG(i-13:0/i-19:0) + Pyrophosphate; catalysed by Phosphatidate cytidylyltransferase 2 (CDS2); EC 2.7.7.41
5. CDP-DG(i-13:0/i-19:0) + Glycerol 3-phosphate => PGP(i-13:0/i-19:0) + Cytidine monophosphate; catalysed by CDP-diacylglycerol--glycerol-3-phosphate 3-phosphatidyltransferase, mitochondrial (PGS1); EC 2.7.8.5
6. PGP(i-13:0/i-19:0) + Water => PG(i-13:0/i-19:0) + Phosphate; catalysed by Phosphatidylglycerophosphatase and protein-tyrosine phosphatase 1 (PTPMT1)
7. PG(i-13:0/i-19:0) + CDP-DG(i-22:0/i-20:0) => Cytidine monophosphate + CL(i-13:0/i-19:0/i-22:0/i-20:0); catalysed by Cardiolipin synthase (CRLS1)

Linked pathways:
Glycolysis via Dihydroxyacetone phosphate

Proteins:
Phosphatidate cytidylyltransferase 2 (CDS2, O95674); Cardiolipin synthase (CRLS1, Q9UJA2); CDP-diacylglycerol--glycerol-3-phosphate 3-phosphatidyltransferase, mitochondrial (PGS1, Q32NB8); Glycerol-3-phosphate acyltransferase 1, mitochondrial (GPAM, Q9HCL2); Glycerol-3-phosphate dehydrogenase [NAD(+)], cytoplasmic (GPD1, P21695); Phosphatidylglycerophosphatase and protein-tyrosine phosphatase 1 (PTPMT1, Q8WUK0); 1-acyl-sn-glycerol-3-phosphate acyltransferase epsilon (AGPAT5, Q9NUQ2)

Metabolites:
CDP-DG(i-13:0/i-19:0); CDP-DG(i-22:0/i-20:0); CL(i-13:0/i-19:0/i-22:0/i-20:0); Coenzyme A; Cytidine monophosphate; Cytidine triphosphate; Dihydroxyacetone phosphate; Glycerol 3-phosphate; Hydrogen Ion; Isononadecanoyl-CoA; Isotridecanoyl-CoA; LPA(i-13:0/0:0); NAD; NADH; PA(i-13:0/i-19:0); PG(i-13:0/i-19:0); PGP(i-13:0/i-19:0); Phosphate; Pyrophosphate; Water

Description:
Cardiolipin (CL) is an important component of the inner mitochondrial membrane where it constitutes about 20% of the total lipid composition. It is essential for the optimal function of numerous enzymes that are involved in mitochondrial energy metabolism. (Wikipedia) Cardiolipin biosynthesis occurs mainly in the mitochondria, but there also exists an alternative synthesis route for CDP-diacylglycerol that takes place in the endoplasmic reticulum. This second route may supplement this pathway. All membrane-localized enzymes are coloured dark green in the image. First, dihydroxyacetone phosphate (or glycerone phosphate) from glycolysis is used by the cytosolic enzyme glycerol-3-phosphate dehydrogenase [NAD(+)] to synthesize sn-glycerol 3-phosphate. Second, the mitochondrial outer membrane enzyme glycerol-3-phosphate acyltransferase esterifies an acyl-group to the sn-1 position of sn-glycerol 3-phosphate to form 1-acyl-sn-glycerol 3-phosphate (lysophosphatidic acid or LPA). Third, the enzyme 1-acyl-sn-glycerol-3-phosphate acyltransferase converts LPA into phosphatidic acid (PA or 1,2-diacyl-sn-glycerol 3-phosphate) by esterifying an acyl-group to the sn-2 position of the glycerol backbone. PA is then transferred to the inner mitochondrial membrane to continue cardiolipin synthesis. Fourth, magnesium-dependent phosphatidate cytidylyltransferase catalyzes the conversion of PA into CDP-diacylglycerol. Fifth, CDP-diacylglycerol--glycerol-3-phosphate 3-phosphatidyltransferase synthesizes phosphatidylglycerophosphate (PGP). Sixth, phosphatidylglycerophosphatase and protein-tyrosine phosphatase dephosphorylates PGP to form phosphatidylglycerol (PG). Last, cardiolipin synthase catalyzes the synthesis of cardiolipin by transferring a phosphatidyl group from a second CDP-diacylglycerol to PG. It requires a divalent metal cation cofactor. Newly synthesized cardiolipins undergo remodeling, a process carried out by the enzyme tafazzin. A mutated tafazzin gene disrupts this post-synthetic remodeling and causes Barth syndrome (BTHS), an X-linked human disease (PMID: 16973164). BTHS patients seem to lack acyl specificity and consequently, many potential cardiolipin species can exist (PMID: 16226238).

References:
PMID 16678169, PMID 21173190, PMID 22409430, PMID 18238778, PMID 16460752, PMID 24549054, PMID 7772607, PMID 14702039, PMID 17974005